AGORA2 Enterococcus faecalis DAPTO 512, a genome-scale metabolic model of Enterococcus faecalis DAPTO 512: subsystems with one or two reactions

1. 3-cyano-L-alanine carboxy-lyase (3-aminopropiononitrile-forming)
   L-3-Cyanoalanine + 2 proton ⇌ 3-Aminopropiononitrile + Carbon dioxide  (cytosol)
   Genes: WP_002368266.1
2. (Z)-phenylacetaldehyde-oxime hydro-lyase
   (Z)-Phenylacetaldehyde oxime ⇌ Benzyl cyanide + Water  (cytosol)
   Genes: HMPREF9492_RS10320 or WP_002368122.1
Subsystem: Cyanoamino acid metabolism

1. 3-Hydroxypropionyl-CoA hydro-lyase
   3-hydroxypropanoyl-CoA(4-) ⇌ Water + acryloyl-CoA(4-)  (cytosol)
   Genes: WP_002357164.1
Subsystem: Carbon fixation pathways in prokaryotes

1. 4-Nitrophenyl phosphate phosphohydrolase, EC 3.1.3.1, 3.1.3.2, 3.1.3.41
   4-nitrophenyl phosphate(2-) + Water → proton + hydrogenphosphate + 4-Hydroxynitrobenzene, p-Nitrophenol  (cytosol)
   Genes: WP_002390425.1 or WP_002368348.1 or HMPREF9492_RS03820
2. Mandelonitrile benzaldehyde-lyase
   Benzaldehyde cyanohydrin ⇌ Benzaldehyde + hydrogen cyanide  (cytosol)
   Genes: WP_002331202.1
Subsystem: Aminobenzoate degradation

1. 6-phospho-3-hexuloisomerase, EC 5.3.1.27
   D-arabino-6-Phospho-hex-3-ulose ⇌ D-Fructose 6-phosphate  (cytosol)
   Genes: HMPREF9492_RS14830 or HMPREF9492_RS14895 or WP_002368854.1 or HMPREF9492_RS14865
Subsystem: Methane metabolism

1. acetyl-CoA:pseudotropine O-acetyltransferase
   Acetyl-CoA + Pseudotropine ⇌ Acetylpseudotropine + Coenzyme A  (cytosol)
   Genes: HMPREF9492_RS13145
2. acyl-CoA:pseudotropine O-acyltransferase
   Acyl coenzyme A + Pseudotropine ⇌ Coenzyme A + proton + O-Acylpseudotropine  (cytosol)
   Genes: HMPREF9492_RS13145
Subsystem: Tropane, piperidine and pyridine alkaloid biosynthesis

1. biuret amidohydrolase
   Biuret + Water ⇌ Allophanate + Ammonium  (cytosol)
   Genes: WP_002354981.1 or WP_002371656.1 or HMPREF9492_RS08790 or HMPREF9492_RS08525
2. Biuret amidohydrolase
   Biuret + Water + proton ⇌ Carbon dioxide + Ammonium + Urea  (cytosol)
   Genes: WP_002371656.1 or WP_002354981.1 or HMPREF9492_RS08525 or HMPREF9492_RS08790
Subsystem: Atrazine degradation

1. (3S)-citryl-CoA oxaloacetate-lyase (acetyl-CoA-forming)
   (3S)-Citryl-CoA ⇌ Acetyl-CoA + proton + Oxaloacetate  (cytosol)
   Genes: WP_002375722.1
2. methyloxaloacetate carboxy-lyase (2-oxobutanoate-forming)
   2-Oxobutanoate + Carbon dioxide ⇌ proton + Methyloxaloacetate  (cytosol)
   Genes: WP_002355778.1 or HMPREF9492_RS10075
Subsystem: C5-branched dibasic acid metabolism

1. Caffeate carboxy-lyase
   trans-caffeate + proton ⇌ 3,4-Dihydroxystyrene + Carbon dioxide  (cytosol)
   Genes: WP_002368266.1
Subsystem: Caffeine metabolism

1. 4-Carboxymethyl-4-methylbut-2-en-1,4-olide methylmutase
   4-Methylmuconolactone ⇌ 3-Methylmuconolactone  (cytosol)
   Genes: WP_002365766.1
Subsystem: Toluene degradation

1. 2,3-Dimethylmalate pyruvate-lyase
   2,3-Dimethylmalate ⇌ Propionate + Pyruvate  (cytosol)
   Genes: WP_002361188.1
Subsystem: Nicotine degradation

1. 2, 3-Dioxo-L-Gulonate Decarboxylase (L-Lyxonate-Forming), EC 4.1.1.-
   (4R,5S)-4,5,6-trihydroxy-2,3-dioxohexanoate + Water → Carbon dioxide + L-lyxonate  (cytosol)
   Genes: WP_002368266.1
2. 2, 3-Dioxo-L-Gulonate Decarboxylase (L-Xylonate-Forming), EC 4.1.1.-
   (4R,5S)-4,5,6-trihydroxy-2,3-dioxohexanoate + Water → Carbon dioxide + L-xylonate  (cytosol)
   Genes: WP_002368266.1
Subsystem: Vitamin C metabolism

1. B-galactosidase (Lactulose)
   Water + Lactulose → D-Fructose + D-Galactose  (cytosol)
   Genes: 749489.3.1376_15.peg or 749489.3.2055_15.peg
Subsystem: Heparan sulfate degradation

1. Glycodeoxycholate hydrolysis by bile salt hydrolase (EC 3.5.1.24)
   Glycodeoxycholic Acid + Water → deoxycholic acid + Glycine + proton  (extracellular space)
   Genes: WP_002368883.1 or WP_002357562.1 or WP_002366997.1 or WP_002368549.1 or WP_002390181.1 or WP_002390146.1 or HMPREF9492_RS12270 or WP_001186973.1 or WP_002382428.1 or HMPREF9492_RS09455 or WP_002390604.1
2. Taurodeoxycholate hydrolysis by bile salt hydrolase (EC 3.5.1.24)
   Water + Taurodeoxycholic acid → deoxycholic acid + Taurine  (extracellular space)
   Genes: WP_002390181.1 or HMPREF9492_RS12270 or WP_002390146.1 or WP_001186973.1 or WP_002382428.1 or HMPREF9492_RS09455 or WP_002390604.1 or WP_002368883.1 or WP_002357562.1 or WP_002366997.1 or WP_002368549.1
Subsystem: Bile acid metabolism

1. geranyl-diphosphate diphosphate-lyase [(3R)-linalool-forming]
   Geranyl diphosphate + Water ⇌ (3R)-Linalool + Diphosphate  (cytosol)
   Genes: HMPREF9492_RS09895 or WP_002355823.1
Subsystem: Geraniol degradation

1. glutamyl-tRNA reductase, EC 1.2.1.70
   L-Glutamyl-tRNA(Glu) + proton + Nicotinamide adenine dinucleotide phosphate - reduced → L-Glutamate 1-semialdehyde + Nicotinamide adenine dinucleotide phosphate + tRNA (Glu)  (cytosol)
2. Glutamyl-tRNA synthetase, EC 6.1.1.17
   ATP + L-glutamate + tRNA (Glu) → AMP + L-Glutamyl-tRNA(Glu) + Diphosphate  (cytosol)
   Genes: HMPREF9492_RS18455
Subsystem: tRNA Charging

1. GTP Cyclohydrolase I, EC 3.5.4.16
   GTP + Water → 7,8-dihydroneopterin 3-triphosphate(4-) + Formate + proton  (cytosol)
   Genes: 749489.3.855_1.peg
Subsystem: Tetrahydrobiopterin metabolism

1. 2-Hydroxy-3-carboxy-6-oxo-7-methylocta-2,4-dienoate carboxy-lyase
   2-Hydroxy-3-carboxy-6-oxo-7-methylocta-2,4-dienoate + proton ⇌ 2-Hydroxy-6-oxo-7-methylocta-2,4-dienoate + Carbon dioxide  (cytosol)
   Genes: WP_002368266.1
Subsystem: Xylene degradation

1. Beta-Galactosidase, EC 3.2.1.23
   gibberellin A1(1-) + Water → GA2 + D-Galactose  (cytosol)
   Genes: WP_033591381.1 or HMPREF9492_RS13815
Subsystem: Glycosphingolipid metabolism

1. isochorismatase, EC 3.3.2.1
   Water + Isochorismate → 2,3-Dihydro-2,3-dihydroxybenzoate + Pyruvate  (cytosol)
   Genes: WP_002368483.1 or HMPREF9492_RS08685
Subsystem: Biosynthesis of siderophore group nonribosomal peptides

1. 3-deoxy-manno-octulosonate cytidylyltransferase, EC 2.7.7.38
   CTP + 3-Deoxy-D-manno-2-octulosonate → CMP-3-deoxy-D-manno-octulosonate + Diphosphate  (cytosol)
   Genes: WP_002359680.1 or HMPREF9492_RS14270
2. dTDP-4-dehydrorhamnose reductase, reversible, EC 1.1.1.133
   dTDP-4-dehydro-6-deoxy-L-mannose(2-) + proton + Nicotinamide adenine dinucleotide phosphate - reduced ⇌ dTDP-L-rhamnose + Nicotinamide adenine dinucleotide phosphate  (cytosol)
   Genes: HMPREF9492_RS04755 or HMPREF9492_RS04755
Subsystem: Lipopolysaccharide biosynthesis

1. [Protein]-L-serine epimerase
   Protein serine ⇌ [Protein]-D-serine  (cytosol)
   Genes: HMPREF9492_RS04375 or WP_002413512.1
2. ATP:protein-L-histidine N(pi)-phosphotransferase
   ATP + Protein histidine → ADP + proton + Protein N-pros-phosphohistidine  (cytosol)
   Genes: HMPREF9492_RS16395 or WP_002357064.1
Subsystem: Histone phosphorylation

1. N-Methyl-2-oxoglutaramate methylamidohydrolase
   Water + N-Methyl-2-oxoglutaramate ⇌ 2-Oxoglutarate + methylammonium  (cytosol)
   Genes: WP_002367921.1 or WP_002368032.1 or WP_002389863.1 or WP_002368431.1
Subsystem: Primary amine metabolism

1. 3-oxopropanoate synthase, EC 4.1.1.-
   Acetaldehyde + Carbon dioxide → proton + 3-oxopropanoate  (cytosol)
   Genes: WP_002368266.1
Subsystem: Chloroalkane and chloroalkene degradation

1. Oxaloacetate Decarboxylase, EC 1.1.1.38, 1.1.1.40, 4.1.1.-, 4.1.1.3
   proton + Oxaloacetate → Carbon dioxide + Pyruvate  (cytosol)
   Genes: HMPREF9492_RS18775 or HMPREF9492_RS18735 or HMPREF9492_RS18740 or HMPREF9492_RS18780 or (WP_002355778.1 or HMPREF9492_RS10075)
2. ATP:(R)-Glycerate 3-Phosphotransferase Ec:2.7.1.31
   ATP + D-glycerate → 3-Phospho-D-glycerate + ADP + proton  (cytosol)
   Genes: HMPREF9492_RS14810 or WP_002368873.1
Subsystem: Unassigned

1. Inorganic Diphosphatase, EC 3.6.1.1
   Water + Diphosphate → proton + 2 hydrogenphosphate  (cytosol)
   Genes: WP_002360265.1 or HMPREF9492_RS12905
Subsystem: Oxidative phosphorylation

1. RE1944, EC 2.3.1.65
   ATP + Lipoate ⇌ lipoyl-AMP(1-) + Diphosphate  (cytosol)
   Genes: HMPREF9492_RS05020 or HMPREF9492_RS07325
Subsystem: Lipoate metabolism

1. Hypotaurine:NAD+ Oxidoreductase
   Water + Hypotaurine + Nicotinamide adenine dinucleotide ⇌ proton + Nicotinamide adenine dinucleotide - reduced + Taurine  (cytosol)
   Genes: WP_002354732.1
2. L-arginine:taurine amidinotransferase
   L-arginine + Taurine ⇌ Ornithine + Taurocyamine  (cytosol)
   Genes: HMPREF9492_RS18845
Subsystem: Taurine and hypotaurine metabolism

1. ATP:Pantothenate 4-Phosphotransferase, EC 2.7.1.33
   N-[(R)-pantothenoyl]-L-cysteinate + ATP ⇌ N-((R)-4-Phosphopantothenoyl)-L-cysteine + ADP + proton  (cytosol)
   Genes: HMPREF9492_RS18095
Subsystem: CoA catabolism

1. Alcohol Dehydrogenase Bile Acid Biosynthesis
   Nicotinamide adenine dinucleotide + 5beta-cholestane-3alpha,7alpha,26-triol ⇌ proton + Nicotinamide adenine dinucleotide - reduced + 3alpha,7alpha-dihydroxy-5beta-cholestan-26-al  (cytosol)
   Genes: WP_002369360.1 or WP_002360997.1 or HMPREF9492_RS10090 or HMPREF9492_RS13910 or HMPREF9492_RS13015
Subsystem: Bile acid synthesis